One subsystem of lane122s000605_bin.3.p (franciscozorrilla/soil_auxo), a genome-scale metabolic model of an organism or community that the file does not name: 4 reactions and 9 genes.
The model file names no subsystems; reactions are grouped by the subsystem or pathway that their identifiers have in BiGG, VMH, KEGG or MetaCyc, so a group may be only a fragment of its pathway.

1. Fatty acid biosynthesis (n-C14:1)
   Dodecanoyl-ACP (n-C12:0ACP) + 2 H+ + Malonyl-[acyl-carrier protein] + NADPH → Acyl carrier protein + CO2 + H2O + NADP+ + Cis-tetradec-7-enoyl-[acyl-carrier protein] (n-C14:1)  (cytosol)
   Genes: (NODE_250_length_4807_cov_1_906131_6 and NODE_315_length_4337_cov_1_569953_1 and NODE_756_length_2737_cov_2_473684_1) or (NODE_315_length_4337_cov_1_569953_1 and NODE_353_length_4169_cov_1_016129_2 and NODE_756_length_2737_cov_2_473684_1)

2. B-ketoacyl synthetase (octadecanoate), EC 2.3.1.41
   Acetyl-CoA + 23 H+ + 8 Malonyl CoA + 16 NADPH → 8 CO2 + 9 CoA + 7 H2O + 16 NADP+ + Octadecanoate (n-C18:0)  (cytosol)
   Genes: (NODE_1866_length_1186_cov_1_738503_1 and NODE_250_length_4807_cov_1_906131_4 and NODE_623_length_3139_cov_1_353690_2) or (NODE_1019_length_2275_cov_1_306187_1 and NODE_1102_length_2152_cov_1_252530_1 and NODE_250_length_4807_cov_1_906131_4 and NODE_623_length_3139_cov_1_353690_2)

3. B-ketoacyl synthetase (n-C18:1)
   Acetyl-CoA + 22 H+ + 8 Malonyl CoA + 15 NADPH → 8 CO2 + 9 CoA + 7 H2O + 15 NADP+ + Octadecenoate (n-C18:1)  (cytosol)
   Genes: (NODE_1866_length_1186_cov_1_738503_1 and NODE_250_length_4807_cov_1_906131_4 and NODE_623_length_3139_cov_1_353690_2) or (NODE_1019_length_2275_cov_1_306187_1 and NODE_1102_length_2152_cov_1_252530_1 and NODE_250_length_4807_cov_1_906131_4 and NODE_623_length_3139_cov_1_353690_2)

4. B-ketoacyl synthetase (n-C16:1)
   Acetyl-CoA + 19 H+ + 7 Malonyl CoA + 13 NADPH → 7 CO2 + 8 CoA + 6 H2O + Hexadecenoate (n-C16:1) + 13 NADP+  (cytosol)
   Genes: (NODE_1866_length_1186_cov_1_738503_1 and NODE_250_length_4807_cov_1_906131_4 and NODE_623_length_3139_cov_1_353690_2) or (NODE_1019_length_2275_cov_1_306187_1 and NODE_1102_length_2152_cov_1_252530_1 and NODE_250_length_4807_cov_1_906131_4 and NODE_623_length_3139_cov_1_353690_2)

Subsystem: Fatty acid synthesis